PHAs Metabolism in Pseudomonas aeruginosa UCBPP-PA14
Subsystem of Pseudomonas aeruginosa PA14 (Biobuilder-ai/coculture_Bmeg_Paer), a genome-scale metabolic model of Pseudomonas aeruginosa UCBPP-PA14. It holds 28 reactions and 3 genes.
The model file names no subsystems; reactions are grouped by the subsystem or pathway that their identifiers have in BiGG, VMH, KEGG or MetaCyc, so a group may be only a fragment of its pathway.

- (R)-3-Hydroxydecanoyl-[acyl-carrier protein] + CoA ⇌ Acyl carrier protein + (R)-Hydroxydecanoyl-CoA in the cytosol. 3 Hydroxyacyl ACPCoA Transacylase (EC 2.4.1.-), encoded by PA14_54830 or PA14_19100.
- (R)-3-Hydroxydodecanoyl-[acyl-carrier protein] + CoA ⇌ Acyl carrier protein + (R)-3-Hydroxydodecanoyl-CoA in the cytosol. 3 Hydroxyacyl ACPCoA Transacylase (EC 2.4.1.-), encoded by PA14_54830 or PA14_19100.
- (R)-3-Hydroxytetradecanoyl-[acyl-carrier protein] + CoA ⇌ Acyl carrier protein + (R)-3-hydroxytetradecanoyl-coa in the cytosol. 3 Hydroxyacyl ACPCoA Transacylase (EC 2.4.1.-), encoded by PA14_54830 or PA14_19100.
- (R)-3-Hydroxyhexanoyl-[acyl-carrier protein] + CoA ⇌ Acyl carrier protein + (R)-Hydroxyhexanoyl-CoA in the cytosol. 3 Hydroxyacyl ACPCoA Transacylase (EC 2.4.1.-), encoded by PA14_54830 or PA14_19100.
- (R)-3-Hydroxyoctanoyl-[acyl-carrier protein] + CoA ⇌ Acyl carrier protein + (R)-Hydroxyoctanoyl-CoA in the cytosol. 3 Hydroxyacyl ACPCoA Transacylase (EC 2.4.1.-), encoded by PA14_54830 or PA14_19100.
- (R)-3-hydroxy-cis-myristol-7-eoyl-[acyl-carrier protein] + CoA ⇌ Acyl carrier protein + (R)-3-hydroxy-cis-myristol-7-eoyl-CoA in the cytosol. 3 Hydroxyacyl ACPCoA Transacylase (EC 2.4.1.-), encoded by PA14_54830 or PA14_19100.
- (R)-3-hydroxy-cis-dodec-5-enoyl-[acyl-carrier protein] + CoA ⇌ Acyl carrier protein + (R)-Hydroxydodecanoyl-5-en-CoA in the cytosol. 3 Hydroxyacyl ACPCoA Transacylase (EC 2.4.1.-), encoded by PA14_54830 or PA14_19100.
- 3 oxo 5Z dodedecenyl CoA + H+ + NADPH ⇌ (R)-Hydroxydodecanoyl-5-en-CoA + NADP+ in the cytosol. R  Hydroxyacyl CoANADP oxidoreductase (EC 1.1.1.100), encoded by PA14_25660.
- 3 oxo 7Z tetradecenyl CoA + H+ + NADPH ⇌ (R)-3-hydroxy-cis-myristol-7-eoyl-CoA + NADP+ in the cytosol. R  Hydroxyacyl CoANADP oxidoreductase (EC 1.1.1.100), encoded by PA14_25660.
- 3-Oxooctanoyl-CoA + H+ + NADPH ⇌ NADP+ + (R)-Hydroxyoctanoyl-CoA in the cytosol. 3R  3 Hydroxyacyl CoANADP oxidoreductase (EC 1.1.1.36, 1.1.1.100), encoded by PA14_25660.
- 3-Oxohexanoyl-CoA + H+ + NADPH ⇌ NADP+ + (R)-Hydroxyhexanoyl-CoA in the cytosol. 3R  3 Hydroxyacyl CoANADP oxidoreductase (EC 1.1.1.36, 1.1.1.100), encoded by PA14_25660.
- 3-Oxotetradecanoyl-CoA + H+ + NADPH ⇌ NADP+ + (R)-3-hydroxytetradecanoyl-coa in the cytosol. 3R  3 Hydroxyacyl CoANADP oxidoreductase (EC 1.1.1.36, 1.1.1.100), encoded by PA14_25660.
- 3-Oxododecanoyl-CoA + H+ + NADPH ⇌ NADP+ + (R)-3-Hydroxydodecanoyl-CoA in the cytosol. R  Hydroxyacyl CoANADP oxidoreductase (EC 1.1.1.100), encoded by PA14_25660.
- 3-Oxodecanoyl-CoA + H+ + NADPH ⇌ NADP+ + (R)-Hydroxydecanoyl-CoA in the cytosol. 3R  3 Hydroxyacyl CoANADP oxidoreductase (EC 1.1.1.36, 1.1.1.100), encoded by PA14_25660.
- 3 oxo 4Z decenoyl CoA + H+ + NADPH ⇌ 3 Hydroxy 4Z decenoyl CoA + NADP+ in the cytosol. 3R  3 Hydroxyacyl CoANADP oxidoreductase (EC 1.1.1.100), encoded by PA14_25660.
- 3 oxo 5Z 8Z tetradec dienyl CoA + H+ + NADPH ⇌ 3 hydroxy 5Z 8Z tetradecedienyl CoA + NADP+ in the cytosol. R  Hydroxyacyl CoANADP oxidoreductase (EC 1.1.1.100), encoded by PA14_25660.
- 3 Oxophenylheptanoyl CoA + H+ + NADPH ⇌ 3 Hydroxyphenylheptanoyl CoA + NADP+ in the cytosol. R  Hydroxyacyl CoANADP oxidoreductase (EC 1.1.1.100), encoded by PA14_25660.
- 3 oxoheptanoyl CoA + H+ + NADPH ⇌ 3 Hydroxyheptanoyl CoA + NADP+ in the cytosol. 3R  3 Hydroxyacyl CoANADP oxidoreductase (EC 1.1.1.100), encoded by PA14_25660.
- 3 Oxophenyloctanoyl CoA + H+ + NADPH ⇌ 3 Hydroxyphenyloctanoyl CoA + NADP+ in the cytosol. R  Hydroxyacyl CoANADP oxidoreductase (EC 1.1.1.100), encoded by PA14_25660.
- 3 Oxophenylnonanoyl CoA + H+ + NADPH ⇌ 3 Hydroxyphenylnonanoyl CoA + NADP+ in the cytosol. R  Hydroxyacyl CoANADP oxidoreductase (EC 1.1.1.100), encoded by PA14_25660.
- 3 Oxophenylhexanoyl CoA + H+ + NADPH ⇌ 3 Hydroxyphenylhexanoyl CoA + NADP+ in the cytosol. R  Hydroxyacyl CoANADP oxidoreductase (EC 1.1.1.100), encoded by PA14_25660.
- 3 oxo 6Z dodedecenyl CoA + H+ + NADPH ⇌ 3 hydroxy 6Z dodedecenyl CoA + NADP+ in the cytosol. R  Hydroxyacyl CoANADP oxidoreductase (EC 1.1.1.100), encoded by PA14_25660.
- 3 Oxononanoyl CoA + H+ + NADPH ⇌ 3 Hydroxynonanoyl CoA + NADP+ in the cytosol. 3R  3 Hydroxyacyl CoANADP oxidoreductase (EC 1.1.1.100), encoded by PA14_25660.
- 3 Oxo 6 acetylthiohexanoyl CoA + H+ + NADPH ⇌ 3 Hydroxy 6 acetylthiohexanoyl CoA + NADP+ in the cytosol. R  Hydroxyacyl CoANADP oxidoreductase (EC 1.1.1.100), encoded by PA14_25660.
- 3 oxo 5Z tetradecenyl CoA + H+ + NADPH ⇌ 3 hydroxy 5Z tetradecenyl CoA + NADP+ in the cytosol. R  Hydroxyacyl CoANADP oxidoreductase (EC 1.1.1.100), encoded by PA14_25660.
- 3 Oxophenylbutanoyl CoA + H+ + NADPH ⇌ 3 Hydroxyphenylbutanoyl CoA + NADP+ in the cytosol. R  Hydroxyacyl CoANADP oxidoreductase (EC 1.1.1.100), encoded by PA14_25660.
- 3 Oxophenylpentanoyl CoA + H+ + NADPH ⇌ 3 Hydroxyphenylpentanoyl CoA + NADP+ in the cytosol. R  Hydroxyacyl CoANADP oxidoreductase (EC 1.1.1.100), encoded by PA14_25660.
- 3 Oxophenyldecanoyl CoA + H+ + NADPH ⇌ 3 Hydroxyphenyldecanoyl CoA + NADP+ in the cytosol. R  Hydroxyacyl CoANADP oxidoreductase (EC 1.1.1.100), encoded by PA14_25660.

Genes: PA14_54830, PA14_19100, PA14_25660